One subsystem of E. coli iJR904 (bioasp/meneco-pp), a genome-scale metabolic model of an organism or community that the file does not name: 40 reactions.
The model file names no subsystems; reactions are grouped by the subsystem or pathway that their identifiers have in BiGG, VMH, KEGG or MetaCyc, so a group may be only a fragment of its pathway.

1. Acetylornithine deacetylase, EC 3.5.1.14, 3.5.1.16
   N2-Acetyl-L-ornithine + H2O => Acetate + Ornithine  (cytosol)

2. Ornithine carbamoyltransferase, EC 2.1.3.3
   Carbamoyl phosphate + Ornithine <=> H+ + citr-L + Phosphate  (cytosol)

3. Argininosuccinate synthase, EC 6.3.4.5
   asp-L + ATP C10H12N5O13P3 + citr-L => H+ + Diphosphate + N(omega)-(L-Arginino)succinate + AMP C10H12N5O7P  (cytosol)

4. Argininosuccinate lyase, EC 4.3.2.1
   N(omega)-(L-Arginino)succinate <=> arg-L + Fumarate  (cytosol)

5. Arginine decarboxylase, EC 4.1.1.19
   arg-L + H+ => CO2 + Agmatine  (cytosol)

6. Agmatinase, EC 3.5.3.11
   Agmatine + H2O => Urea CH4N2O + Putrescine  (cytosol)

7. Putrescine Transaminase, EC 2.6.1.29, 2.6.1.82
   2-Oxoglutarate + Putrescine => glu-L + 4-Aminobutanal  (cytosol)

8. Aminobutyraldehyde dehydrogenase, EC 1.2.1.-, 1.2.1.19, 1.2.1.3
   4-Aminobutanal + H2O + NAD+ => 2 H+ + 4-Aminobutanoate + NADH  (cytosol)

9. 4-aminobutyrate transaminase, EC 2.6.1.19
   4-Aminobutanoate + 2-Oxoglutarate => glu-L + Succinic semialdehyde  (cytosol)

10. N-acetylglutamate synthase, EC 2.3.1.1
   Acetyl-CoA + glu-L => H+ + N-Acetyl-L-glutamate + CoA  (cytosol)

11. Acetylglutamate kinase, EC 2.7.2.8
   N-Acetyl-L-glutamate + ATP C10H12N5O13P3 => ADP C10H12N5O10P2 + N-Acetyl-L-glutamyl 5-phosphate  (cytosol)

12. N-acetyl-g-glutamyl-phosphate reductase, EC 1.2.1.38
   N-Acetyl-L-glutamate 5-semialdehyde + NADP+ + Phosphate <=> H+ + NADPH + N-Acetyl-L-glutamyl 5-phosphate  (cytosol)

13. Glutamate 5-kinase, EC 2.7.2.11
   ATP C10H12N5O13P3 + glu-L => ADP C10H12N5O10P2 + L-Glutamate 5-phosphate  (cytosol)

14. 2-keto-4-methylthiobutyrate transamination, EC 2.6.1.5, 2.6.1.57
   2-keto-4-methylthiobutyrate + glu-L => 2-Oxoglutarate + met-L  (cytosol)

15. Succinylornithine transaminase, EC 2.6.1.81
   2-Oxoglutarate + N2-Succinyl-L-ornithine => glu-L + N2-Succinyl-L-glutamate 5-semialdehyde  (cytosol)

16. Succinylglutamic semialdehyde dehydrogenase, EC 1.2.1.71
   H2O + NAD+ + N2-Succinyl-L-glutamate 5-semialdehyde => 2 H+ + N2-Succinyl-L-glutamate + NADH  (cytosol)

17. Succinylglutamate desuccinylase, EC 3.5.1.96
   H2O + N2-Succinyl-L-glutamate => Succinate + glu-L  (cytosol)

18. Succinate-semialdehyde dehydrogenase (NAD), EC 1.2.1.16, 1.2.1.24
   H2O + NAD+ + Succinic semialdehyde => Succinate + 2 H+ + NADH  (cytosol)

19. Succinate-semialdehyde dehydrogenase (NADP), EC 1.2.1.16, 1.2.1.79
   H2O + NADP+ + Succinic semialdehyde => Succinate + 2 H+ + NADPH  (cytosol)

20. Spermidine synthase, EC 2.5.1.16
   S-Adenosylmethioninamine + Putrescine => H+ + 5-Methylthioadenosine + Spermidine  (cytosol)

21. Methylthioadenosine nucleosidase, EC 3.2.2.16, 3.2.2.9
   5-Methylthioadenosine + H2O => Adenine + 5-Methylthio-D-ribose  (cytosol)

22. 5-methylthioribose kinase, EC 2.7.1.100
   5-Methylthio-D-ribose + ATP C10H12N5O13P3 => ADP C10H12N5O10P2 + H+ + 5-Methylthio-5-deoxy-D-ribose 1-phosphate  (cytosol)

23. 5-methylthioribose-1-phosphate isomerase, EC 5.3.1.23
   5-Methylthio-5-deoxy-D-ribose 1-phosphate <=> 5-Methylthio-5-deoxy-D-ribulose 1-phosphate  (cytosol)

24. 5-Methylthio-5-deoxy-D-ribulose 1-phosphate dehydratase, EC 4.2.1.109
   5-Methylthio-5-deoxy-D-ribulose 1-phosphate => H2O + 2,3-diketo-5-methylthio-1-phosphopentane  (cytosol)

25. 2,3-diketo-5-methylthio-1-phosphopentane degradation reaction
   2,3-diketo-5-methylthio-1-phosphopentane + H2O + O2 => 2 H+ + 2-keto-4-methylthiobutyrate + Phosphate + Formate  (cytosol)

26. 2,3-diketo-5-methylthio-1-phosphopentane degradation reaction
   2,3-diketo-5-methylthio-1-phosphopentane + 3 H2O + 2 NAD+ => 4 H+ + 2-keto-4-methylthiobutyrate + Phosphate + Formate + 2 NADH  (cytosol)

27. Glutathionylspermidine synthetase, EC 6.3.1.8, 6.3.1.9
   ATP C10H12N5O13P3 + Reduced glutathione + Spermidine => ADP C10H12N5O10P2 + H+ + Glutathionylspermidine + Phosphate  (cytosol)

28. Glutathionylspermidine amidase, EC 3.5.1.-, 3.5.1.78
   Glutathionylspermidine + H2O => Reduced glutathione + Spermidine  (cytosol)

29. Spermidine acetyltransferase, EC 2.3.1.57
   Acetyl-CoA + Spermidine => H+ + N1-Acetylspermidine + CoA  (cytosol)

30. Spermidine acetyltransferase (N8), EC 2.3.1.57, 2.6.1.29
   Acetyl-CoA + Spermidine => H+ + N8-Acetylspermidine + CoA  (cytosol)

31. Arginine succinyltransferase, EC 2.3.1.109
   arg-L + Succinyl-CoA => N2-Succinyl-L-arginine + H+ + CoA  (cytosol)

32. Ornithine Decarboxylase, EC 4.1.1.17
   H+ + Ornithine => Putrescine + CO2  (cytosol)

33. Adenosylmethionine decarboxylase, EC 4.1.1.50
   S-Adenosyl-L-methionine + H+ => CO2 + S-Adenosylmethioninamine  (cytosol)

34. Aminopeptidase (pro-gly)
   H2O + L-Prolinylglycine => pro-L + Glycine  (cytosol)

35. Arginine decarboxylase, EC 4.1.1.19
   arg-L + H+ => Agmatine + CO2  (periplasm)

36. Carbamoyl-phosphate synthase (glutamine-hydrolysing), EC 6.3.5.5
   2 ATP C10H12N5O13P3 + gln-L + H2O + Bicarbonate => 2 ADP C10H12N5O10P2 + 2 H+ + glu-L + Carbamoyl phosphate + Phosphate  (cytosol)

37. N-acetylornithine deacetylase
   N-Acetyl-L-glutamate 5-semialdehyde + H2O => L-Glutamate 5-semialdehyde + Acetate  (cytosol)

38. L-glutamate 5-semialdehyde dehydratase (spontaneous)
   L-Glutamate 5-semialdehyde => H+ + H2O + 1-Pyrroline-5-carboxylate  (cytosol)

39. 1-pyrroline-5-carboxylate dehydrogenase, EC 1.2.1.88, 1.5.1.12
   1-Pyrroline-5-carboxylate + 2 H2O + NAD+ => H+ + glu-L + NADH  (cytosol)

40. Pyrroline-5-carboxylate reductase, EC 1.5.1.2
   1-Pyrroline-5-carboxylate + 2 H+ + NADPH => pro-L + NADP+  (cytosol)

Subsystem: Arginine and proline metabolism